Path2Models BMID000000141576: Pyrimidine metabolism
Organism: Listeria monocytogenes serovar 1/2a (strain ATCC BAA-679 / EGD-e)
70 reactions and 60 genes.
The model assigns no subsystems; reactions are grouped by the KEGG pathway of their KEGG reaction, so a group may be only a fragment of its pathway. Arrows are two-way because the pipeline did not curate directions.

1. ATP:UMP phosphotransferase (MNXR56029_i), EC 2.7.4.14, 2.7.4.22, 2.7.4.25, 2.7.4.4
   UDP + ADP ⇌ ATP + UMP(2-)  (intracellular)
   Genes: pyrH [lmo1313] or cmk [lmo1939]

2. UMP:diphosphate phospho-alpha-D-ribosyltransferase (MNXR56037_i), EC 2.4.2.9
   uracil + 5-phosphoribosyl diphosphate ⇌ diphosphate(3-) + UMP(2-)  (intracellular)
   Genes: pyrR [lmo1840] or upp [lmo2538]

3. Orotidine-5'-phosphate:diphosphate phospho-alpha-D-ribosyl-transferase (MNXR55810_i), EC 2.4.2.10
   orotate + 5-phosphoribosyl diphosphate ⇌ diphosphate(3-) + orotidine 5'-phosphate(3-)  (intracellular)
   Genes: pyrE [lmo1831]

4. orotidine-5'-phosphate carboxy-lyase (UMP-forming) (MNXR3967_i), EC 4.1.1.23
   H(+) + orotidine 5'-phosphate(3-) ⇌ CO(2) + UMP(2-)  (intracellular)
   Genes: pyrF [lmo1832]

5. N-Carbamoyl-beta-alanine amidohydrolase (MNXR5290_i), EC 3.5.1.6
   2 H(+) + H2O + N-carbamoyl-beta-alaninate ⇌ CO(2) + beta-alanine zwitterion + NH4(+)  (intracellular)

6. UTP:ammonia ligase (ADP-forming) (MNXR1317_i), EC 6.3.4.2
   2 H(+) + CTP(3-) + ADP + phosphate ⇌ UTP (3-) + NH4(+) + ATP  (intracellular)
   Genes: pyrG [lmo2559]

7. Cytidine aminohydrolase (MNXR1374_i), EC 3.5.4.5
   H(+) + H2O + cytidine ⇌ NH4(+) + uridine  (intracellular)
   Genes: lmo1463 or MetaCyc_LMO1463_MONOMER

8. dCMP aminohydrolase (MNXR1461_i), EC 3.5.4.12, 3.5.4.14
   H(+) + H2O + dCMP(2-) ⇌ NH4(+) + dUMP  (intracellular)
   Genes: comEB [lmo1483]

9. dUTP nucleotidohydrolase (MNXR1816_i), EC 3.6.1.19, 3.6.1.23
   H2O + dUTP(3-) ⇌ H(+) + diphosphate(3-) + dUMP  (intracellular)
   Genes: lmo1691 or lmo1239 or MetaCyc_LMO1691_MONOMER

10. ATP:dUMP phosphotransferase (MNXR56041_i), EC 2.7.4.14, 2.7.4.22, 2.7.4.25, 2.7.4.4, 2.7.4.9, 2.7.4.-
   dUDP + ADP ⇌ dUMP + ATP  (intracellular)
   Genes: tmk [lmo2693]

11. ATP:deoxyuridine 5'-phosphotransferase (MNXR1812_i), EC 2.7.1.21, 2.7.1.76
   H(+) + dUMP + ADP ⇌ ATP + 2'-deoxyuridine  (intracellular)
   Genes: lmo2544

12. Deoxycytidine aminohydrolase (MNXR1478_i), EC 3.5.4.14, 3.5.4.5
   H(+) + H2O + 2'-deoxycytidine ⇌ NH4(+) + 2'-deoxyuridine  (intracellular)
   Genes: lmo1463 or MetaCyc_LMO1483_MONOMER

13. deoxyuridine:orthophosphate 2-deoxy-D-ribosyltransferase (MNXR1813_i), EC 2.4.2.1, 2.4.2.2, 2.4.2.23, 2.4.2.4
   2'-deoxyuridine + phosphate ⇌ uracil + 2-deoxy-alpha-D-ribose 1-phosphate(2-)  (intracellular)
   Genes: deoD [lmo1856] or pnp [lmo1953] or MetaCyc_LMO1993_MONOMER

14. thymidine:phosphate deoxy-alpha-D-ribosyltransferase (MNXR5093_i), EC 2.4.2.2, 2.4.2.4
   thymidine + phosphate ⇌ thymine + 2-deoxy-alpha-D-ribose 1-phosphate(2-)  (intracellular)
   Genes: MetaCyc_LMO1993_MONOMER

15. uracil hydro-lyase (adding D-ribose 5-phosphate;pseudouridine-5'-phosphate-forming) (MNXR56054_i), EC 3.2.-.-, 4.2.1.70
   H2O + pseudouridine 5'-phosphate(2-) ⇌ uracil + D-ribose 5-phosphate  (intracellular)
   Genes: lmo2340

16. 5,6-Dihydrouracil:NADP+ oxidoreductase (MNXR1810_i), EC 1.3.1.1, 1.3.1.2
   H(+) + uracil + NADPH ⇌ NADP(+) + 5,6-dihydrouracil  (intracellular)

17. 5,6-Dihydrouracil amidohydrolase (MNXR1580_i), EC 3.5.2.2
   H2O + 5,6-dihydrouracil ⇌ H(+) + N-carbamoyl-beta-alaninate  (intracellular)
   Genes: MetaCyc_LMO0458_MONOMER

18. NADPH:oxidized-thioredoxin oxidoreductase (MNXR5117_i), EC 1.6.4.5, 1.8.1.9
   H(+) + thioredoxin disulfide + NADPH ⇌ thioredoxin + NADP(+)  (intracellular)
   Genes: lmo1961 or lmo2390 or trxB [lmo2478] or MetaCyc_LMO2390_MONOMER or MetaCyc_LMO2478_MONOMER

19. 2'-Deoxyuridine 5'-diphosphate:oxidized-thioredoxin 2'-oxidoreductase (MNXR55892_i), EC 1.17.4.1
   thioredoxin + UDP ⇌ thioredoxin disulfide + H2O + dUDP  (intracellular)
   Genes: nrdF [lmo2154] or lmo2155 or MetaCyc_LMO2154_MONOMER or MetaCyc_LMO2155_MONOMER

20. dUTP:uridine 5'-phosphotransferase (MNXR59355_i), EC 2.7.1.48
   2 H(+) + dUDP + UMP(2-) ⇌ uridine + dUTP(3-)  (intracellular)
   Genes: udk [lmo1497]

21. dUTP:cytidine 5'-phosphotransferase (MNXR59360_i), EC 2.7.1.48
   2 H(+) + CMP + dUDP ⇌ cytidine + dUTP(3-)  (intracellular)
   Genes: udk [lmo1497]

22. ATP:cytidine 5'-phosphotransferase (MNXR1376_i), EC 2.7.1.-, 2.7.1.48, 2.7.1.76
   H(+) + CMP + ADP ⇌ ATP + cytidine  (intracellular)
   Genes: udk [lmo1497]

23. UTP:cytidine 5'-phosphotransferase (MNXR59163_i), EC 2.7.1.48
   2 H(+) + UDP + CMP ⇌ UTP (3-) + cytidine  (intracellular)
   Genes: udk [lmo1497]

24. GTP:cytidine 5'-phosphotransferase (MNXR55181_i), EC 2.7.1.-, 2.7.1.48
   H(+) + cytidine + GTP ⇌ H(+) + GDP(2-) + CMP  (intracellular)
   Genes: udk [lmo1497]

25. GTP:uridine 5'-phosphotransferase (MNXR56043_i), EC 2.7.1.48
   H(+) + uridine + GTP ⇌ H(+) + GDP(2-) + UMP(2-)  (intracellular)
   Genes: udk [lmo1497] or MetaCyc_LMO1497_MONOMER

26. ATP:uridine 5'-phosphotransferase (MNXR5306_i), EC 2.7.1.48
   H(+) + ADP + UMP(2-) ⇌ uridine + ATP  (intracellular)
   Genes: udk [lmo1497] or MetaCyc_LMO1497_MONOMER

27. UTP:uridine 5'-phosphotransferase (MNXR59210_i), EC 2.7.1.48
   2 H(+) + UDP + UMP(2-) ⇌ UTP (3-) + uridine  (intracellular)
   Genes: udk [lmo1497]

28. ITP:uridine 5'-phosphotransferase (MNXR56044_i), EC 2.7.1.48
   2 H(+) + UMP(2-) + IDP ⇌ uridine + ITP(3-)  (intracellular)
   Genes: udk [lmo1497]

29. ITP:cytidine 5'-phosphotransferase (MNXR59209_i), EC 2.7.1.48
   2 H(+) + CMP + IDP ⇌ cytidine + ITP(3-)  (intracellular)
   Genes: udk [lmo1497]

30. dATP:cytidine 5'-phosphotransferase (MNXR59265_i), EC 2.7.1.48
   H(+) + CMP + dADP ⇌ dATP + cytidine  (intracellular)
   Genes: udk [lmo1497]

31. dGTP:cytidine 5'-phosphotransferase (MNXR59318_i), EC 2.7.1.48
   2 H(+) + CMP + dGDP ⇌ cytidine + dGTP(3-)  (intracellular)
   Genes: udk [lmo1497]

32. dTTP:cytidine 5'-phosphotransferase (MNXR59319_i), EC 2.7.1.48
   2 H(+) + dTDP + CMP ⇌ cytidine + dTTP(3-)  (intracellular)
   Genes: udk [lmo1497]

33. dCTP:cytidine 5'-phosphotransferase (MNXR59359_i), EC 2.7.1.48
   2 H(+) + CMP + dCDP ⇌ cytidine + dCTP(3-)  (intracellular)
   Genes: udk [lmo1497]

34. Cytidine:orthophosphate alpha-D-ribosyltransferase (MNXR4547_i), EC 2.4.2.2
   cytidine + phosphate ⇌ alpha-D-ribose 1-phosphate(2-) + cytosine  (intracellular)
   Genes: pdp [lmo1993]

35. Cytidine ribohydrolase (MNXR57736_i), EC 3.2.2.1, 3.2.2.3, 3.2.2.8
   H2O + cytidine ⇌ beta-D-ribose + cytosine  (intracellular)
   Genes: pdp [lmo1993]

36. Cytosine aminohydrolase (MNXR1306_i), EC 3.5.4.1
   H(+) + H2O + cytosine ⇌ NH4(+) + uracil  (intracellular)

37. dCTP aminohydrolase (MNXR1475_i), EC 3.5.4.13, 3.5.4.14
   H(+) + H2O + dCTP(3-) ⇌ NH4(+) + dUTP(3-)  (intracellular)

38. 2'-Deoxyuridine 5'-triphosphate:oxydized-thioredoxin 2'-oxidoreductase (MNXR4651_i), EC 1.17.4.2
   thioredoxin disulfide + H2O + dUTP(3-) ⇌ UTP (3-) + thioredoxin  (intracellular)
   Genes: lmo0279

39. 2'-Deoxyuridine 5'-triphosphate:oxydized-thioredoxin 2'-oxidoreductase (MNXR4649_i), EC 1.17.4.2
   thioredoxin + CTP(3-) ⇌ thioredoxin disulfide + H2O + dCTP(3-)  (intracellular)
   Genes: lmo0279

40. dCTP:uridine 5'-phosphotransferase (MNXR59354_i), EC 2.7.1.48
   2 H(+) + dCDP + UMP(2-) ⇌ uridine + dCTP(3-)  (intracellular)
   Genes: udk [lmo1497]

41. ATP:dCDP phosphotransferase (MNXR55764_i), EC 2.7.4.6
   H(+) + ATP + dCDP ⇌ dCTP(3-) + ADP  (intracellular)
   Genes: ndk [lmo1929] or MetaCyc_LMO1929_MONOMER

42. Deoxycytidine triphosphate:DNA deoxynucleotidyltransferase (DNA-directed) (MNXR14584_i), EC 2.7.7.7
   diphosphate(3-) + DNA ⇌ dCTP(3-) + DNA  (intracellular)
   Genes: dnaN [lmo0002] or lmo0162 or polC [lmo1320] or holA [lmo1481] or polA [lmo1565] or dnaE [lmo1574] or dnaX [lmo2704]

43. deoxythymidine triphosphate:DNA deoxynucleotidyltransferase (DNA-directed) (MNXR14585_i), EC 2.7.7.7
   diphosphate(3-) + DNA ⇌ dTTP(3-) + DNA  (intracellular)
   Genes: dnaN [lmo0002] or lmo0162 or polC [lmo1320] or holA [lmo1481] or polA [lmo1565] or dnaE [lmo1574] or dnaX [lmo2704]

44. dTTP:uridine 5'-phosphotransferase (MNXR59320_i), EC 2.7.1.48
   2 H(+) + dTDP + UMP(2-) ⇌ uridine + dTTP(3-)  (intracellular)
   Genes: udk [lmo1497]

45. ATP:dTDP phosphotransferase (MNXR55761_i), EC 2.7.4.6
   H(+) + dTDP + ATP ⇌ dTTP(3-) + ADP  (intracellular)
   Genes: ndk [lmo1929] or MetaCyc_LMO1929_MONOMER

46. dATP:uridine 5'-phosphotransferase (MNXR59266_i), EC 2.7.1.48
   H(+) + dADP + UMP(2-) ⇌ dATP + uridine  (intracellular)
   Genes: udk [lmo1497]

47. dGTP:uridine 5'-phosphotransferase (MNXR59295_i), EC 2.7.1.48
   2 H(+) + dGDP + UMP(2-) ⇌ uridine + dGTP(3-)  (intracellular)
   Genes: udk [lmo1497]

48. Uridine:phosphate alpha-D-ribosyltransferase (MNXR4548_i), EC 2.4.2.2, 2.4.2.3
   uridine + phosphate ⇌ uracil + alpha-D-ribose 1-phosphate(2-)  (intracellular)

49. 2'-Deoxycytidine diphosphate:oxidized-thioredoxin 2'-oxidoreductase (MNXR55890_i), EC 1.17.4.1
   thioredoxin + CDP ⇌ thioredoxin disulfide + H2O + dCDP  (intracellular)
   Genes: nrdF [lmo2154] or lmo2155 or MetaCyc_LMO2154_MONOMER or MetaCyc_LMO2155_MONOMER

50. ATP:dCMP phosphotransferase (MNXR55188_i), EC 2.7.4.14, 2.7.4.25, 2.7.4.-
   dCDP + ADP ⇌ dCMP(2-) + ATP  (intracellular)
   Genes: cmk [lmo1939] or MetaCyc_LMO1939_MONOMER

51. dCDP nucleotidohydrolase (MNXR55753_i), EC 3.6.1.12, 3.6.1.15, 3.6.1.19, 3.6.1.6, 3.6.1.9
   H2O + dCDP ⇌ H(+) + dCMP(2-) + phosphate  (intracellular)
   Genes: cmk [lmo1939]

52. UTP:RNA uridylyltransferase (MNXR59158_i), EC 2.7.7.48, 2.7.7.52, 2.7.7.6
   diphosphate(3-) + A 3'-phosphopolynucleotide ⇌ UTP (3-) + A 3'-phosphopolynucleotide  (intracellular)
   Genes: rpoB [lmo0258] or rpoC [lmo0259] or rpoZ [lmo1826] or lmo2560 or rpoA [lmo2606]

53. polyribonucleotide:phosphate uridylyltransferase (MNXR59153_i), EC 2.7.7.8
   UDP + A 3'-phosphopolynucleotide ⇌ A 3'-phosphopolynucleotide + phosphate  (intracellular)
   Genes: pnpA [lmo1331]

54. CTP:RNA cytidylyltransferase (DNA-directed) (MNXR59157_i), EC 2.7.7.48, 2.7.7.6
   A 3'-phosphopolynucleotide + CTP(3-) ⇌ diphosphate(3-) + A 3'-phosphopolynucleotide  (intracellular)
   Genes: rpoB [lmo0258] or rpoC [lmo0259] or rpoZ [lmo1826] or lmo2560 or rpoA [lmo2606]

55. polyribonucleotide:phosphate cytidylyltransferase (MNXR59155_i), EC 2.7.7.8
   CDP + A 3'-phosphopolynucleotide ⇌ A 3'-phosphopolynucleotide + phosphate  (intracellular)
   Genes: pnpA [lmo1331]

56. Uridine triphosphate pyrophosphohydrolase (MNXR3903_i), EC 3.1.3.31, 3.1.4.1, 3.6.1.19, 3.6.1.23, 3.6.1.8, 3.6.1.9
   H(+) + diphosphate(3-) + UMP(2-) ⇌ UTP (3-) + H2O  (intracellular)
   Genes: lmo1239

57. ATP:UDP phosphotransferase (MNXR55759_i), EC 2.7.4.6
   H(+) + UDP + ATP ⇌ UTP (3-) + ADP  (intracellular)
   Genes: ndk [lmo1929] or MetaCyc_LMO1929_MONOMER

58. UTP:L-glutamine amido-ligase (ADP-forming) (MNXR32700_i), EC 6.3.4.2
   2 H(+) + CTP(3-) + ADP + L-glutamate + phosphate ⇌ UTP (3-) + H2O + ATP + L-glutamine zwitterion  (intracellular)
   Genes: pyrG [lmo2559] or MetaCyc_LMO2559_MONOMER

59. hydrogen-carbonate:L-glutamine amido-ligase (ADP-forming, carbamate-phosphorylating) (MNXR33037_i), EC 6.3.5.5
   H2O + 2 ATP + L-glutamine zwitterion + bicarbonate ⇌ 2 H(+) + carbamoyl phosphate(2-) + 2 ADP + L-glutamate + phosphate  (intracellular)
   Genes: carB [lmo1835] or pyrAa [lmo1836]

60. carbamoyl-phosphate:L-aspartate carbamoyltransferase (MNXR856_i), EC 2.1.3.2
   H(+) + N-carbamoyl-L-aspartate(2-) + phosphate ⇌ carbamoyl phosphate(2-) + L-aspartate(1-)  (intracellular)
   Genes: pyrB [lmo1838]

61. ATP:dUDP phosphotransferase (MNXR55763_i), EC 2.7.4.6
   H(+) + ATP + dUDP ⇌ dUTP(3-) + ADP  (intracellular)
   Genes: ndk [lmo1929] or MetaCyc_LMO1929_MONOMER

62. 5,10-Methylenetetrahydrofolate:dUMP C-methyltransferase (MNXR5095_i), EC 2.1.1.45
   (6R)-5,10-methylenetetrahydrofolate + dUMP ⇌ dTMP + dihydrofolate(2-)  (intracellular)
   Genes: thyA [lmo1874] or MetaCyc_LMO1874_MONOMER

63. ATP:dTMP phosphotransferase (MNXR55303_i), EC 2.7.4.12, 2.7.4.9
   dTDP + ADP ⇌ dTMP + ATP  (intracellular)
   Genes: tmk [lmo2693] or MetaCyc_LMO2693_MONOMER

64. ATP:thymidine 5'-phosphotransferase (MNXR5091_i), EC 2.7.1.21
   H(+) + dTMP + ADP ⇌ ATP + thymidine  (intracellular)
   Genes: lmo2544 or MetaCyc_LMO2544_MONOMER

65. (S)-dihydroorotate:fumarate oxidoreductase (MNXR9364_i), EC 1.3.98.1
   orotate + succinate(2-) ⇌ (S)-dihydroorotate + fumarate(2-)  (intracellular)
   Genes: pyrD [lmo1833]

66. (S)-dihydroorotate amidohydrolase (MNXR1576_i), EC 3.5.2.3
   H2O + (S)-dihydroorotate ⇌ H(+) + N-carbamoyl-L-aspartate(2-)  (intracellular)
   Genes: pyrC [lmo1837]

67. (S)-dihydroorotate:quinone oxidoreductase (MNXR59294_i), EC 1.3.5.2
   orotate + a quinol ⇌ a quinone + (S)-dihydroorotate  (intracellular)
   Genes: pyrD [lmo1833]

68. (S)-dihydroorotate:NAD+ oxidoreductase (MNXR5700_i), EC 1.3.1.14, 1.3.3.2, 1.3.99.11
   H(+) + NADH(2-) + orotate ⇌ (S)-dihydroorotate + NAD(+)  (intracellular)
   Genes: pyrD [lmo1833]

69. ATP:CDP phosphotransferase (MNXR55760_i), EC 2.7.4.3, 2.7.4.6
   H(+) + CDP + ATP ⇌ CTP(3-) + ADP  (intracellular)
   Genes: ndk [lmo1929] or MetaCyc_LMO1929_MONOMER

70. ATP:CMP phosphotransferase (MNXR55182_i), EC 2.7.4.14, 2.7.4.25, 2.7.4.3
   CDP + ADP ⇌ ATP + CMP  (intracellular)
   Genes: cmk [lmo1939] or MetaCyc_LMO1939_MONOMER